. (ModelSEED/MicrobiomeNotebooks): Riboflavin metabolism
Organism: Clostridiales bacterium
6 reactions and 1 gene.
The model file names no subsystems; reactions are grouped by the subsystem or pathway that their identifiers have in BiGG, VMH, KEGG or MetaCyc, so a group may be only a fragment of its pathway.

1. ATP:riboflavin 5'-phosphotransferase, EC 2.7.1.26
   ATP + Riboflavin <-> ADP + FMN + H+  (cytosol)
   Genes: JCPJNN_02995

2. ATP:FMN adenylyltransferase, EC 2.7.7.2
   ATP + FMN -> PPi + FAD  (cytosol)
   Genes: JCPJNN_02995

3. GTP 7,8-8,9-dihydrolase (diphosphate-forming), EC 3.5.4.25
   3 H2O + GTP -> 2,5-Diamino-6-(5'-phosphoribosylamino)-4-pyrimidineone + PPi + Formate + 3 H+  (cytosol)

4. 2,5-Diamino-6-hydroxy-4-(5-phosphoribosylamino)-pyrimidine 2-aminohydrolase, EC 3.5.4.26
   H2O + H+ + 2,5-Diamino-6-(5'-phosphoribosylamino)-4-pyrimidineone -> 5-Amino-6--5-phosphoribosylaminouracil + NH3  (cytosol)

5. 5-amino-6-(5-phosphoribitylamino)uracil:NADP+ 1'-oxidoreductase, EC 1.1.1.193
   NADPH + H+ + 5-Amino-6--5-phosphoribosylaminouracil -> NADP + 5-Amino-6--5-phosphoribitylaminouracil  (cytosol)

6. pyrimidine phosphatase, EC 3.1.3.-, 3.1.3.104
   5-Amino-6--5-phosphoribitylaminouracil + H2O -> 4--1-D-Ribitylamino-5-aminouracil + Phosphate  (cytosol)